MYb416 (Mvgnu/glyclact), a genome-scale metabolic model of an organism or community that the file does not name: subsystems with one or two reactions
The model file names no subsystems; reactions are grouped by the subsystem or pathway that their identifiers have in BiGG, VMH, KEGG or MetaCyc, so a group may be only a fragment of its pathway.

1. R Propane 1 2 diol dehydratase
   (R)-Propane-1,2-diol → H2O + Propanal  (cytosol)
Subsystem: 1 2 Propanediol Catabolism

1. 3-oxoadipyl-CoA thiolase, EC 2.3.1.16, 2.3.1.174
   CoA + 3-Oxoadipyl-CoA → Acetyl-CoA + Succinyl-CoA  (cytosol)
   Genes: DNICLGPH_04780
2. 4 carboxymuconolactone decarboxylase, EC 4.1.1.44
   4-Carboxymuconolactone + H+ → 5-Oxo-4,5-dihydrofuran-2-acetate + CO2  (cytosol)
   Genes: DNICLGPH_00291 or DNICLGPH_04781
Subsystem: Benzoate degradation

1. Acetoacetyl CoA reductase, EC 1.1.1.36
   Acetoacetyl-CoA + H+ + NADPH ⇌ (R)-3-Hydroxybutyryl-CoA + NADP+  (cytosol)
Subsystem: PHB byosynthesis

1. Acetolactate decarboxylase, EC 4.1.1.5
   (S)-2-Acetolactate + H+ → R Acetoin + CO2  (cytosol)
   Genes: DNICLGPH_01397
2. Ribokinase reversible
   ATP + D-Ribose → ADP + Alpha-D-Ribose 5-phosphate + H+  (cytosol)
   Genes: DNICLGPH_01445
Subsystem: Carbohydrate Metabolism

1. Acetolactate synthase, EC 2.2.1.6
   H+ + Pyruvate + Thiamine diphosphate → CO2 + Hydroxy ethyl Thiamin diphosphate  (cytosol)
Subsystem: Energy Production and Conversion

1. Acid phosphatase (FMN), EC 3.1.3.102, 3.1.3.2
   FMN C17H19N4O9P + H2O → Phosphate + Riboflavin C17H20N4O6  (cytosol)
   Genes: DNICLGPH_01143 or DNICLGPH_01983 or DNICLGPH_03927 or DNICLGPH_04600
Subsystem: Riboflavin metabolism

1. Selenate adenylyltransferase, EC 2.7.7.4
   ATP + H+ + Selenate → Adenylylselenate + Diphosphate  (cytosol)
2. Adenylyl-selenate kinase, EC 2.7.1.25
   Adenylylselenate + ATP → 3'-Phosphoadenylylselenate + ADP + H+  (cytosol)
Subsystem: Selenoamino acid metabolism

1. Acetamide transport, extracellular
   Acetamide [extracellular space] → Acetamide [cytosol]
2. Release of biotin across the basolatral membrane
   Biotin [cytosol] ⇌ Biotin [extracellular space]
Subsystem: Transport of unknown mechanism

1. 2 aminoethylphosphonate pyruvate transaminase, EC 2.6.1.37
   2-Aminoethylphosphonate + Pyruvate → Phosphonoacetaldehyde + L-Alanine + H+  (cytosol)
Subsystem: aminophosphonate metabolism

1. 4 amino 5 hydroxymethyl 2 methylpyrimidine synthetase
   5-amino-1-(5-phospho-D-ribosyl)imidazole + H2O → 4-Amino-5-hydroxymethyl-2-methylpyrimidine + Glycolaldehyde + 0.5 O2 + Phosphate  (cytosol)
   Genes: DNICLGPH_02919 or DNICLGPH_04029
Subsystem: Coenzymes and prosthetic groups

1. Phosphoribosylaminoimidazole carboxylase, EC 4.1.1.21
   5-amino-1-(5-phospho-D-ribosyl)imidazole + CO2 ⇌ 5-amino-1-(5-phospho-D-ribosyl)imidazole-4-carboxylate + H+  (cytosol)
   Genes: DNICLGPH_05347
Subsystem: IMP Biosynthesis

1. Arginase, EC 3.5.3.1
   L-Arginine + H2O → Ornithine + Urea  (cytosol)
   Genes: DNICLGPH_00431
Subsystem: Urea cycle/amino group metabolism

1. Catalase, EC 1.11.1.21, 1.11.1.6
   2 Hydrogen peroxide → 2 H2O + O2  (cytosol)
   Genes: DNICLGPH_03030 or DNICLGPH_03361 or DNICLGPH_03397
2. Superoxide dismutase, EC 1.15.1.1
   2 H+ + 2 Superoxide anion → Hydrogen peroxide + O2  (cytosol)
   Genes: DNICLGPH_01476
Subsystem: ROS Detoxification

1. Cellulose synthase  UDP forming
   H2O [cytosol] + 4 UDPglucose [cytosol] → Cellulose (n=4 repeating units) [periplasm] + 4 H+ [cytosol] + 4 UDP [cytosol]
   Genes: DNICLGPH_01560 and DNICLGPH_01561 and DNICLGPH_01562
2. Endo 1 4 D glucanase cellolose
   Cellulose (n=4 repeating units) + H2O → 2 Cellobiose  (periplasm)
   Genes: DNICLGPH_01555
Subsystem: Cell Envelope Biosynthesis, Cellulose Metabolism

1. Cellobiose phosphorylase, EC 2.4.1.20
   Cellobiose + Phosphate ⇌ D-Glucose 1-phosphate + D-Glucose  (cytosol)
   Genes: DNICLGPH_03357
Subsystem: Cellulose Metabolism

1. Cyanide sulfurtransferase, EC 2.8.1.1
   Hydrogen cyanide + Thiosulfate → H+ + Sulfite + Thiocyanate  (cytosol)
   Genes: DNICLGPH_00345 or DNICLGPH_01236 or DNICLGPH_04351
Subsystem: Sulfite metabolism

1. Cytochrome b Cytochrome c electron transfer
   Ferricytochrome c + Ferrocytochrome c C42H53FeN8O6S2 ⇌ Ferricytochrome b + Ferrocytochrome C  (cytosol)
2. Cytochrome b Menaquinone oxidoreductase
   2 Ferricytochrome b [cytosol] + Menaquinol 8 [cytosol] → 2 Ferrocytochrome c C42H53FeN8O6S2 [cytosol] + 2 H+ [periplasm] + Menaquinone 8 [cytosol]
   Genes: DNICLGPH_00707
Subsystem: Energy Metabolism

1. DABA aminotransferase
   L-2,4-Diaminobutanoate + 2-Oxoglutarate + H+ ⇌ L-Aspartate 4-semialdehyde + L-Glutamate  (cytosol)
Subsystem: Alternate Carbon and Nitrogen source, Ectoine Metabolism

1. Dihydrofolate reductase (NAD+), EC 1.5.1.3
   7,8-Dihydrofolate + H+ + NADH → NAD+ + 5,6,7,8-Tetrahydrofolate  (cytosol)
Subsystem: One carbon pool by folate

1. D-2,3-Diketo 4-deoxy-epi-inositol dehydratase, EC 3.7.1
   D-2,3-Diketo 4-deoxy-epi-inositol + H2O → 2-Deoxy-5-keto-D-gluconic acid + H+  (cytosol)
   Genes: DNICLGPH_00395 and DNICLGPH_00398
2. Methylmalonate-semialdehyde dehydrogenase (malonic semialdehyde), EC 1.2.1.18, 1.2.1.27
   CoA + Malonate semialdehyde + NAD+ → Acetyl-CoA + CO2 + NADH  (cytosol)
   Genes: DNICLGPH_00399
Subsystem: Inositol Metabolism

1. Enolase-phosphatase E1, EC 3.1.3.77
   2,3-diketo-5-methylthio-1-phosphopentane + H2O → 1,2-Dihydroxy-5-(methylthio)pent-1-en-3-one + Phosphate  (cytosol)
   Genes: DNICLGPH_01854
Subsystem: Methionine Salvage

1. Formate dehydrogenase, EC 1.2.1.2
   Formate + NAD+ → CO2 + NADH  (cytosol)
   Genes: DNICLGPH_00538 or DNICLGPH_01467 or DNICLGPH_03198 or (DNICLGPH_01473 and DNICLGPH_03197)
Subsystem: Methane metabolism

1. FMN reductase  NADPH dependent
   FMN C17H19N4O9P + H+ + NADPH → Flavin mononucleotide reduced C17H21N4O9P + NADP+  (cytosol)
   Genes: DNICLGPH_02389
Subsystem: Membrane bioenergetics

1. Galacturonate dehydrogenase
   D-Galacturonate + H2O + NAD+ ⇌ D-Galactarate + 2 H+ + NADH  (cytosol)
   Genes: DNICLGPH_01660
2. Glucoronate dehydrogenase
   D-Glucuronate + H2O + NAD+ ⇌ D-Glucarate + 2 H+ + NADH  (cytosol)
   Genes: DNICLGPH_01660
Subsystem: Alternate Carbon, Ascorbate and Aldarate Metabolism

1. GDOCBIK
   Adenosyl cobinamide + GTP ⇌ Adenosyl cobinamide phosphate + GDP + H+  (cytosol)
Subsystem: Vitamin B12 and protoheme metabolism

1. GGLUCT2
   5 L Glutamyl L alanine → 5-Oxoproline + L-Alanine  (cytosol)
2. MCBTS3
   ATP + (R)-3-Hydroxybutanoate + 2 L-Lysine + 2 NADP+ + 3.5 O2 + Octanoyl-CoA (n-C8:0CoA) + Salicylate + L-Serine → ADP + Carboxymycobactin T (R=8 carbon, final carbon is carboxyl group) + CO2 + CoA + 5 H2O + 2 H+ + 2 NADPH + Phosphate  (cytosol)
   Genes: DNICLGPH_00136
Subsystem: Membrane Metabolism

1. D-glucarate transport via proton symport, reversible
   D-Glucarate [extracellular space] + H+ [extracellular space] → D-Glucarate [cytosol] + H+ [cytosol]
   Genes: DNICLGPH_03476
Subsystem: Putative Transporters

1. Glyoxalase I; Ni-dependent, EC 4.4.1.5
   (R)-S-Lactoylglutathione ⇌ Reduced glutathione + Methylglyoxal  (cytosol)
   Genes: DNICLGPH_03092
Subsystem: Calvin cycle/Pentose phosphate pathway

1. Glutathione peridoxase, EC 1.11.1.9
   2 Reduced glutathione + Hydrogen peroxide → Oxidized glutathione + 2 H2O  (cytosol)
   Genes: DNICLGPH_03049 or DNICLGPH_03831
2. 5-Oxoproline amidohydrolase (ATP-hydrolysing) (ir), EC 3.5.2.9
   5-Oxoproline + ATP + 2 H2O → ADP + L-Glutamate + H+ + Phosphate  (cytosol)
   Genes: DNICLGPH_03341 or (DNICLGPH_02864 and DNICLGPH_03340)
Subsystem: Glutathione metabolism

1. HCO3t
   Bicarbonate [extracellular space] ⇌ Bicarbonate [cytosol]
Subsystem: Diffusion

1. Ketol-acid reductoisomerase
   (S)-2-Aceto-2-hydroxybutanoate → (R)-3-Hydroxy-3-methyl-2-oxopentanoate  (cytosol)
2. Ketol-acid reductoisomerase, (R)-2,3-Dihydroxy-3-methylpentanoate forming
   (R)-3-Hydroxy-3-methyl-2-oxopentanoate + H+ + NADPH → (R)-2,3-Dihydroxy-3-methylpentanoate + NADP+  (cytosol)
Subsystem: Amino acid metabolism: Valine, Leucine and Isoleucine biosynthesis

1. B-ketoacyl synthetase (palmitate, n-C16:0), EC 2.3.1.41, 2.3.1.85
   Acetyl-CoA + 20 H+ + 7 Malonyl CoA + 14 NADPH → 7 CO2 + 8 CoA + 6 H2O + Hexadecanoate (n-C16:0) + 14 NADP+  (cytosol)
   Genes: DNICLGPH_02547 and DNICLGPH_03014
Subsystem: Fatty acid elongation

1. R00457
   2-Oxoglutarate + L-Lysine ⇌ L 2 Aminoadipate 6 semialdehyde + L-Glutamate  (cytosol)
Subsystem: L-alpha-aminoadipic acid (L-AAA) biosynthesis

1. Manose epimerase
   D-Mannose ⇌ D-Glucose  (cytosol)
Subsystem: Alternate Carbon

1. NAD diphosphatase, peroxisomal
   H2O + NAD+ ⇌ AMP + NMN + 2 H+  (cytosol)
   Genes: DNICLGPH_01276
Subsystem: Lipid Metabolism

1. Nitrite transport, extracellular
   Nitrite [cytosol] ⇌ Nitrite [extracellular space]
   Genes: DNICLGPH_04262
2. Cation Diffusion Facilitator (Cdf) Tcdb:2.A.4.2.3
   Zinc [extracellular space] → Zinc [cytosol]
   Genes: DNICLGPH_02298
Subsystem: Channel-type facilitator

1. Nalpha-(beta-alanyl)-L-histidine hydrolase IR
   L-Carnosine + H2O → Beta-Alanine + L-Histidine  (cytosol)
   Genes: DNICLGPH_02672 or DNICLGPH_05114
Subsystem: beta-Alanine metabolism

1. Ammomnium proton dissociation
   H+ + Ammonia ⇌ Ammonium  (cytosol)
   Genes: none (spontaneous)
Subsystem: Other

1. NMN synthetase, EC 2.4.2.12
   H+ + Nicotinamide + 5-Phospho-alpha-D-ribose 1-diphosphate → NMN + Diphosphate  (cytosol)
   Genes: DNICLGPH_04462
Subsystem: NAD Metabolism

1. Nitrate transport, extracellular
   Nitrate [extracellular space] ⇌ Nitrate [cytosol]
   Genes: DNICLGPH_04262
Subsystem: NO3 transport

1. Nucleoside-triphosphatase (ATP), EC 3.6.1.15, 3.6.1.3, 3.6.1.5, 3.6.1.8, 3.6.3.1, 3.6.3.10, 3.6.3.11, 3.6.3.12, 3.6.3.14, 3.6.3.15, 3.6.3.16, 3.6.3.17, 3.6.3.18, 3.6.3.19, 3.6.3.2, 3.6.3.20, 3.6.3.21, 3.6.3.22, 3.6.3.23, 3.6.3.24, 3.6.3.25, 3.6.3.26, 3.6.3.27, 3.6.3.28, 3.6.3.29, 3.6.3.3, 3.6.3.30, 3.6.3.31, 3.6.3.32, 3.6.3.33, 3.6.3.34, 3.6.3.35, 3.6.3.36, 3.6.3.37, 3.6.3.38, 3.6.3.39, 3.6.3.4, 3.6.3.40, 3.6.3.41, 3.6.3.42, 3.6.3.43, 3.6.3.44, 3.6.3.46, 3.6.3.47, 3.6.3.48, 3.6.3.49, 3.6.3.5, 3.6.3.50, 3.6.3.51, 3.6.3.52, 3.6.3.53, 3.6.3.54, 3.6.3.6, 3.6.3.7, 3.6.3.8, 3.6.3.9, 3.6.4.1, 3.6.4.10, 3.6.4.11, 3.6.4.12, 3.6.4.13, 3.6.4.2, 3.6.4.3, 3.6.4.4, 3.6.4.5, 3.6.4.6, 3.6.4.7, 3.6.4.8, 3.6.4.9
   ATP + H2O → ADP + H+ + Phosphate  (cytosol)
   Genes: DNICLGPH_03799 or DNICLGPH_04634
2. ATP maintenance requirement, EC 3.6.1.15, 3.6.1.3, 3.6.1.5
   ATP + H2O → ADP + H+ + Phosphate  (cytosol)
Subsystem: Biomass and maintenance functions

1. OIVD2E
   (S)-3-Methyl-2-oxopentanoate + CoA + 4 H+ + NAD+ → CO2 + 2-methylbutanoyl-CoA + NADH  (cytosol)
Subsystem: Stickland Reaction

1. Ornithine transport via ABC system, EC 3.6.3.21
   ATP [cytosol] + H2O [cytosol] + Ornithine [extracellular space] → ADP [cytosol] + H+ [cytosol] + Ornithine [cytosol] + Phosphate [cytosol]
   Genes: DNICLGPH_01843
Subsystem: ORN transport

1. Oxalate decarboxylase, EC 4.1.1.2
   H+ + Oxalate → CO2 + Formate  (cytosol)
   Genes: DNICLGPH_01619
Subsystem: Photorespiration/Glyoxylate Degredation

1. PC2DHG
   Dihydrosirohydrochlorin + NADP+ → H+ + NADPH + Sirohydrochlorin  (cytosol)
   Genes: DNICLGPH_03004
Subsystem: Porphyrin and chlorophyll metabolism

1. Phenethylamine oxidase, EC 1.4.3.21, 1.4.3.22, 1.4.3.4, 1.4.3.6
   H2O + O2 + Phenethylamine → Hydrogen peroxide + Ammonium + Phenylacetaldehyde  (cytosol)
2. Phenylpyruvate:oxygen oxidoreductase (hydroxylating,decarboxylating), EC 1.13.11.27
   O2 + Phenylpyruvate → 2-Hydroxyphenylacetate + CO2  (cytosol)
   Genes: DNICLGPH_02138
Subsystem: Phenylalanine metabolism

1. Phenethylamine pqq  oxidoreductase  deaminating
   H2O + Phenethylamine + Pyrroloquinoline-quinone → Ammonium + Phenylacetaldehyde + Reduced pyrroloquinoline-quinone  (periplasm)
2. Phenylpyruvate decarboxylase, EC 4.1.1.-, 4.1.1.43
   H+ + Phenylpyruvate → CO2 + Phenylacetaldehyde  (cytosol)
   Genes: DNICLGPH_03545
Subsystem: Aromatic Compounds Degradation, Phenylacetyl CoA Catabolom

1. Phosphoribosylamine---glycine ligase, EC 6.3.4.13
   ATP + Glycine + 5-Phospho-beta-D-ribosylamine ⇌ ADP + N1-(5-Phospho-D-ribosyl)glycinamide + H+ + Phosphate  (cytosol)
Subsystem: Purine metabolism (De novo)

1. Pseudouridylate synthase
   Alpha-D-Ribose 5-phosphate + Uracil → H2O + Pseudouridine 5 phosphate  (cytosol)
   Genes: DNICLGPH_00862
Subsystem: Translation

1. Pyridoxine:NADP+ 4-oxidoreductase, EC 1.1.1.65
   H+ + NADPH + Pyridoxal → NADP+ + Pyridoxine  (cytosol)
   Genes: DNICLGPH_04989
Subsystem: Vitamin B6 metabolism

1. Raffinose hydrolyzing enzyme, EC 3.2.1.26
   H2O + Raffinose → D-Fructose + Melibiose  (cytosol)
   Genes: DNICLGPH_02815
Subsystem: Raffinose Metabolism

1. Superoxide dismutase, EC 1.15.1.1
   2 H+ + 2 Superoxide anion → Hydrogen peroxide + O2  (periplasm)
Subsystem: superoxide radicals degradation

1. Succinyl-coA reductase (NADPH), EC 1.2.1.76
   H+ + NADPH + Succinyl-CoA ⇌ CoA + NADP+ + Succinic semialdehyde  (cytosol)
   Genes: DNICLGPH_02846
Subsystem: Oxidoreduction of electron transfer metabolites

1. Ferredoxin-sulfite reductase, EC 1.8.7.1
   6 Reduced ferredoxin + 8 H+ + Sulfite → 6 Oxidized ferredoxin + 3 H2O + Hydrogen sulfide  (cytosol)
Subsystem: Sulfur Cysteine and methionine metabolism

1. Thiazole synthesis from xylulose
   L-Cysteine + 1-deoxy-D-xylulose + Oxidized ferredoxin + L-Tyrosine → 4-Hydroxy-benzyl alcohol + 4-Methyl-5-(2-hydroxyethyl)-thiazole + CO2 + Reduced ferredoxin + H2O + 2 H+ + Ammonium + Pyruvate  (cytosol)
   Genes: DNICLGPH_00583
2. Thiaminase, EC 3.5.99.2
   H2O + Thiamin → 4-Amino-5-hydroxymethyl-2-methylpyrimidine + 4-Methyl-5-(2-hydroxyethyl)-thiazole + H+  (cytosol)
   Genes: DNICLGPH_02685 or DNICLGPH_02732
Subsystem: Thiamine metabolism

1. TMDSf, EC 2.1.1.45
   DUMP + Reduced FMN + 5,10-Methylenetetrahydrofolate → DTMP + FMN C17H19N4O9P + 5,6,7,8-Tetrahydrofolate  (cytosol)
Subsystem: Nucleotide interconversion

1. Uricase, EC 1.7.3.3
   2 H2O + O2 + Urate → Allantoin + CO2 + Hydrogen peroxide  (cytosol)
   Genes: DNICLGPH_01836 and DNICLGPH_01849 and DNICLGPH_01850 and DNICLGPH_03559
Subsystem: Nucleotides and nucleic acids